One subsystem of Lactobacillus jensenii IM3 (Tjmoutinho/Lactobacillus), a genome-scale metabolic model of Lactobacillus jensenii IM3: 5 reactions and 4 genes.
The model file names no subsystems; reactions are grouped by the subsystem or pathway that their identifiers have in BiGG, VMH, KEGG or MetaCyc, so a group may be only a fragment of its pathway.

reaction | equation | compartment | EC | gene rule | PMID
ATP:thiamine diphosphotransferase | ATP + Thiamin ⇌ AMP + TPP + H+ | cytosol | 2.7.6.2 | 1434657_._3_._peg_._933 | -
ATP:thiamin-phosphate phosphotransferase | ATP + H+ + Thiamine phosphate ⇌ ADP + TPP | cytosol | 2.7.4.16 | 1434657_._3_._peg_._1087 | -
Thiamin hydrolase | H2O + Thiamin → H+ + Toxopyrimidine + 4-Methyl-5--2-hydroxyethyl-thiazole | cytosol | 3.5.99.2 | 1434657_._3_._peg_._685 | -
ATP:4-amino-5-hydroxymethyl-2-methylpyrimidine 5-phosphotransferase | ATP + Toxopyrimidine ⇌ ADP + H+ + 4-Amino-5-phosphomethyl-2-methylpyrimidine | cytosol | 2.7.1.49 | 1434657_._3_._peg_._1120 | -
ATP:4-amino-2-methyl-5-phosphomethylpyrimidine phosphotransferase | ATP + H+ + 4-Amino-5-phosphomethyl-2-methylpyrimidine ⇌ ADP + 4-Amino-2-methyl-5-diphosphomethylpyrimidine | cytosol | 2.7.4.7 | 1434657_._3_._peg_._1120 | -

Subsystem: Thiamine metabolism